# Cardiolipin Biosynthesis CL(a-13:0/a-13:0/i-15:0/i-19:0)[rac] (SMP0408036)

Organism: Mus musculus
Category: Metabolite Pathway / Metabolic

## Summary
Cardiolipin (CL) is an important component of the inner mitochondrial membrane where it constitutes about 20% of the total lipid composition. It is essential for the optimal function of numerous enzymes that are involved in mitochondrial energy metabolism (Wikipedia). Cardiolipin biosynthesis occurs mainly in the mitochondria, but there also exists an alternative synthesis route for CDP-diacylglycerol that takes place in the endoplasmic reticulum. This second route may supplement this pathway. All membrane-localized enzymes are coloured dark green in the image. First, dihydroxyacetone phosphate (or glycerone phosphate) from glycolysis is used by the cytosolic enzyme glycerol-3-phosphate dehydrogenase [NAD(+)] to synthesize sn-glycerol 3-phosphate. Second, the mitochondrial outer membrane enzyme glycerol-3-phosphate acyltransferase esterifies an acyl-group to the sn-1 position of sn-glycerol 3-phosphate to form 1-acyl-sn-glycerol 3-phosphate (lysophosphatidic acid or LPA). Third, the enzyme 1-acyl-sn-glycerol-3-phosphate acyltransferase converts LPA into phosphatidic acid (PA or 1,2-diacyl-sn-glycerol 3-phosphate) by esterifying an acyl-group to the sn-2 position of the glycerol backbone. PA is then transferred to the inner mitochondrial membrane to continue cardiolipin synthesis. Fourth, magnesium-dependent phosphatidate cytidylyltransferase catalyzes the conversion of PA into CDP-diacylglycerol. Fifth, CDP-diacylglycerol--glycerol-3-phosphate 3-phosphatidyltransferase synthesizes phosphatidylglycerophosphate (PGP). Sixth, phosphatidylglycerophosphatase and protein-tyrosine phosphatase dephosphorylates PGP to form phosphatidylglycerol (PG). Last, cardiolipin synthase catalyzes the synthesis of cardiolipin by transferring a phosphatidyl group from a second CDP-diacylglycerol to PG. It requires a divalent metal cation cofactor.

## Reactions among these elements
1. Dihydroxyacetone phosphate + NADH => Glycerol 3-phosphate + NAD; catalyst: Glycerol-3-phosphate dehydrogenase [NAD(+)], cytoplasmic (Gpd1)
2. Anteisotridecanoyl-CoA + Glycerol 3-phosphate => Coenzyme A + LysoPA(a-13:0/0:0); catalyst: Glycerol-3-phosphate acyltransferase
3. LysoPA(a-13:0/0:0) + Anteisotridecanoyl-CoA => PA(a-13:0/a-13:0) + Coenzyme A; catalyst: 1-Acyl-sn-glycerol-3-phosphate acyltransferase epsilon
4. Cytidine triphosphate + PA(a-13:0/a-13:0) => Pyrophosphate + CDP-DG(a-13:0/a-13:0); catalyst: Phosphatidate cytidylyltransferase 2
5. CDP-DG(a-13:0/a-13:0) + Glycerol 3-phosphate => PGP(a-13:0/a-13:0) + Cytidine monophosphate; catalyst: CDP-diacylglycerol--glycerol-3-phosphate 3-phosphatidyltransferase, mitochondrial

## Proteins
Glycerol-3-phosphate dehydrogenase [NAD(+)], cytoplasmic (Gpd1, P13707); Glycerol-3-phosphate dehydrogenase [NAD(+)], cytoplasmic (Gpd1, Q5DTS5); 1-Acyl-sn-glycerol-3-phosphate acyltransferase epsilon (Agpat5, Q9D1E8); 1-acyl-sn-glycerol-3-phosphate acyltransferase epsilon (Agpat5, Q8CGN6); Phosphatidate cytidylyltransferase 2 (Cds2, Q99L43); Phosphatidate cytidylyltransferase 2 (Cds2, Q6NSU1); CDP-diacylglycerol--glycerol-3-phosphate 3-phosphatidyltransferase, mitochondrial (Pgs1, Q8BHF7); CDP-diacylglycerol--glycerol-3-phosphate 3-phosphatidyltransferase, mitochondrial (Pgs1, Q8R4R7); Phosphatidylglycerophosphatase and protein-tyrosine phosphatase 1 (Ptpmt1, Q66GT5); Phosphatidylglycerophosphatase and protein-tyrosine phosphatase 1 (Ptpmt1, Q9D622); Glycerol-3-phosphate acyltransferase; Cardiolipin synthase

## Genes in the diagram
Gpam, Crls1

## Metabolites
Anteisotridecanoyl-CoA; CDP-DG(a-13:0/a-13:0); CDP-DG(i-15:0/i-19:0); Coenzyme A; Cytidine monophosphate; Cytidine triphosphate; Dihydroxyacetone phosphate; Glycerol 3-phosphate; Hydrogen Ion; LysoPA(a-13:0/0:0); NAD; NADH; PA(a-13:0/a-13:0); PG(16:0/16:0); PGP(a-13:0/a-13:0); Phosphate; Pyrophosphate; Water

## References
PMID 3027100, PMID 3755721, PMID 3015943, PMID 1721057, PMID 16682971, PMID 16141072